filtered-Reactions.tbl (DriesClose/Validation-PaRMMoSaHN): L-cysteine biosynthesis III (from L-homocysteine)
Organism: an organism or community that the file does not name
6 reactions and 5 genes.

reaction | equation | compartment | EC | gene rule | PMID
L-cystathionine cysteine-lyase (deaminating; 2-oxobutanoate-forming) | H2O + Cystathionine -> NH3 + 2-Oxobutyrate + L-Cysteine | cytosol | 4.4.1.1, 4.2.1.15 | BCPNCO_00570 or BCPNCO_02180 or BCPNCO_02185 or BCPNCO_04915 | -
L-Cysteine hydrogen-sulfide-lyase (deaminating; pyruvate-forming) | H2O + L-Cysteine -> H+ + Pyruvate + NH3 + H2S | cytosol | 4.4.1.1, 4.2.1.15 | BCPNCO_00570 or BCPNCO_02180 or BCPNCO_02185 or BCPNCO_04915 | -
L-Cystine L-Cysteine-lyase (deaminating) | H2O + L-Cystine <-> Pyruvate + NH3 + Thiocysteine | cytosol | 4.4.1.1, 4.2.1.15 | BCPNCO_00570 or BCPNCO_02180 or BCPNCO_02185 or BCPNCO_04915 | -
Selenomethionine methanethiol-lyase (deaminating) | H2O + Selenomethionine <-> NH3 + 2-Oxobutyrate + Methaneselenol | cytosol | 4.4.1.11 | BCPNCO_00570 or BCPNCO_02180 or BCPNCO_02185 or BCPNCO_04915 or BCPNCO_14250 | -
Selenocystathionine Lysteine-lyase (deaminating) | H2O + Selenocystathionine <-> NH3 + 2-Oxobutyrate + Selenocysteine | cytosol | 4.4.1.1, 4.2.1.15 | BCPNCO_00570 or BCPNCO_02180 or BCPNCO_02185 or BCPNCO_04915 | -
2-Aminobut-2-enoate aminohydrolase (spontaneous) | H2O + 2-Aminobut-2-enoate -> NH3 + 2-Oxobutyrate | cytosol | 4.4.1.2 | BCPNCO_00570 or BCPNCO_02180 or BCPNCO_02185 or BCPNCO_04915 or BCPNCO_14250 | -

Genes: BCPNCO_00570, BCPNCO_02180, BCPNCO_02185, BCPNCO_04915, BCPNCO_14250